Metabolic pathways - Sporosarcina thermotolerans (part 2 of 4)
KEGG pathway stho01100
Organism: Sporosarcina thermotolerans (Prokaryotes > Bacteria > Bacilli > Sporosarcina)
Derived from the reference map by orthology, which does not show that the pathway is active here.
Only part of this genome's gene assignments is listed here.

Tetrahydrofolate biosynthesis, GTP => THF (module M00126, partly present):
12. Dihydrofolate <=> Tetrahydrofolate. Tetrahydrofolate + NAD+ <=> Dihydrofolate + NADH + H+ (R00936, EC 1.5.1.3). Catalysed by dihydrofolate reductase: QNH10_13590. Alternatively: Tetrahydrofolate + NADP+ <=> Dihydrofolate + NADPH + H+ (R00939, EC 1.5.1.3). Catalysed by dihydrofolate reductase: QNH10_13590.

Gluconeogenesis, oxaloacetate => fructose-6P (module M00003, partly present):
1. Oxaloacetate <=> Phosphoenolpyruvate. ATP + Oxaloacetate <=> ADP + Phosphoenolpyruvate + CO2 (R00341, EC 4.1.1.49). Catalysed by phosphoenolpyruvate carboxykinase (ATP): pckA (QNH10_10175).
2. Phosphoenolpyruvate <=> 2-Phospho-D-glycerate. Reaction R00658.
3. 2-Phospho-D-glycerate <=> 3-Phospho-D-glycerate (R01518, EC 5.4.2.11). Catalysed by 2,3-bisphosphoglycerate-dependent phosphoglycerate mutase: QNH10_04005, QNH10_14390.
4. 3-Phospho-D-glycerate <=> 3-Phospho-D-glyceroyl phosphate. Reaction R01512 (QNH10_08040), as in step 2 of module M00165.
5. 3-Phospho-D-glyceroyl phosphate <=> D-Glyceraldehyde 3-phosphate. Reaction R01061 (gap, QNH10_16545), as in step 3 of module M00165. Alternatively: Reaction R01063 (QNH10_16545), as in step 3 of module M00165.
6. D-Glyceraldehyde 3-phosphate <=> Glycerone phosphate. Reaction R01015 (tpiA), as in step 4 of module M00165.
7. Glycerone phosphate + D-Glyceraldehyde 3-phosphate <=> D-Fructose 1,6-bisphosphate. Reaction R01068.
8. D-Fructose 1,6-bisphosphate <=> D-Fructose 6-phosphate. Reaction R00762 (glpX), as in step 6 of module M00165.

Methionine biosynthesis, aspartate => homoserine => methionine (module M00017, partly present):
1. L-Aspartate <=> 4-Phospho-L-aspartate. ATP + L-Aspartate <=> ADP + 4-Phospho-L-aspartate (R00480, EC 2.7.2.4). Catalysed by aspartate kinase: QNH10_02640, QNH10_11200.
2. 4-Phospho-L-aspartate <=> L-Aspartate 4-semialdehyde. L-Aspartate 4-semialdehyde + Orthophosphate + NADP+ <=> 4-Phospho-L-aspartate + NADPH + H+ (R02291, EC 1.2.1.11). Catalysed by aspartate-semialdehyde dehydrogenase: QNH10_12075.
3. L-Aspartate 4-semialdehyde <=> L-Homoserine. Reaction R01773 or R01775.
4. L-Homoserine <=> O-Succinyl-L-homoserine. Succinyl-CoA + L-Homoserine <=> CoA + O-Succinyl-L-homoserine (R01777, EC 2.3.1.46). Catalysed by homoserine O-succinyltransferase/O-acetyltransferase: metA (QNH10_17315).
5. O-Succinyl-L-homoserine <=> L-Cystathionine. O-Succinyl-L-homoserine + L-Cysteine <=> L-Cystathionine + Succinate (R03260, EC 2.5.1.48). Catalysed by cystathionine gamma-synthase: QNH10_06530.
6. From the product of step 3: L-Homoserine <=> O-Phospho-L-homoserine. ATP + L-Homoserine <=> ADP + O-Phospho-L-homoserine (R01771, EC 2.7.1.39). Catalysed by homoserine kinase: thrB (QNH10_02625).
7. O-Phospho-L-homoserine <=> L-Cystathionine. Reaction R13363.
8. L-Cystathionine <=> L-Homocysteine. L-Cystathionine + H2O <=> L-Homocysteine + Ammonia + Pyruvate (R01286, EC 4.4.1.13). Catalysed by cysteine-S-conjugate beta-lyase: QNH10_16785.
9. L-Homocysteine <=> L-Methionine. 5-Methyltetrahydrofolate + L-Homocysteine <=> Tetrahydrofolate + L-Methionine (R00946, EC 2.1.1.13). Catalysed by methionine synthase / methylenetetrahydrofolate reductase (NADH): QNH10_04105.

Heme biosynthesis, bacteria, glutamyl-tRNA => coproporphyrin III => heme (module M00926, partly present):
1. L-Glutamyl-tRNA(Glu) <=> (S)-4-Amino-5-oxopentanoate. Reaction R04109 (hemA), as in step 2 of module M00121.
2. (S)-4-Amino-5-oxopentanoate <=> 5-Aminolevulinate. Reaction R02272 (QNH10_07380, hemL), as in step 3 of module M00121.
3. 5-Aminolevulinate <=> Porphobilinogen. Reaction R00036 (hemB), as in step 4 of module M00121.
4. Porphobilinogen <=> Hydroxymethylbilane. Reaction R00084 (hemC), as in step 5 of module M00121.
5. Hydroxymethylbilane <=> Uroporphyrinogen III. Reaction R03165 (QNH10_15905), as in step 6 of module M00121.
6. Uroporphyrinogen III <=> Coproporphyrinogen III. Reaction R03197.
7. Coproporphyrinogen III <=> Coproporphyrin III. Reaction R04178.
8. Coproporphyrin III <=> Fe-coproporphyrin III. Fe-coproporphyrin III + 2 H+ <=> Coproporphyrin III + Fe2+ (R11329, EC 4.99.1.9). Catalysed by protoporphyrin/coproporphyrin ferrochelatase: hemH.
9. Fe-coproporphyrin III <=> Heme. Fe-coproporphyrin III + 2 Hydrogen peroxide <=> Heme + 2 CO2 + 4 H2O (R11522, EC 1.3.98.5). Catalysed by hydrogen peroxide-dependent heme synthase: QNH10_00515.

Menaquinone biosynthesis, chorismate (+ polyprenyl-PP) => menaquinol (module M00116, partly present):
1. Chorismate <=> Isochorismate (R01717, EC 5.4.4.2). Catalysed by menaquinone-specific isochorismate synthase: QNH10_10110.
2. Isochorismate <=> 2-Succinyl-5-enolpyruvyl-6-hydroxy-3-cyclohexene-1-carboxylate. Isochorismate + 2-Oxoglutarate <=> 2-Succinyl-5-enolpyruvyl-6-hydroxy-3-cyclohexene-1-carboxylate + CO2 (R08165, EC 2.2.1.9). Catalysed by 2-succinyl-5-enolpyruvyl-6-hydroxy-3-cyclohexene-1-carboxylate synthase: menD (QNH10_10115).
3. 2-Succinyl-5-enolpyruvyl-6-hydroxy-3-cyclohexene-1-carboxylate <=> (1R,6R)-6-Hydroxy-2-succinylcyclohexa-2,4-diene-1-carboxylate. 2-Succinyl-5-enolpyruvyl-6-hydroxy-3-cyclohexene-1-carboxylate <=> (1R,6R)-6-Hydroxy-2-succinylcyclohexa-2,4-diene-1-carboxylate + Pyruvate (R08166, EC 4.2.99.20). Catalysed by 2-succinyl-6-hydroxy-2,4-cyclohexadiene-1-carboxylate synthase: menH (QNH10_10120).
4. (1R,6R)-6-Hydroxy-2-succinylcyclohexa-2,4-diene-1-carboxylate <=> 2-Succinylbenzoate. Reaction R04031.
5. 2-Succinylbenzoate <=> 2-Succinylbenzoyl-CoA. Reaction R04030.
6. 2-Succinylbenzoyl-CoA <=> 1,4-Dihydroxy-2-naphthoyl-CoA. 2-Succinylbenzoyl-CoA <=> 1,4-Dihydroxy-2-naphthoyl-CoA + H2O (R07263, EC 4.1.3.36). Catalysed by naphthoate synthase: menB (QNH10_10125).
7. 1,4-Dihydroxy-2-naphthoyl-CoA <=> 1,4-Dihydroxy-2-naphthoate. Reaction R07262.
8. 1,4-Dihydroxy-2-naphthoate + all-trans-Polyprenyl diphosphate <=> Demethylmenaquinol. all-trans-Polyprenyl diphosphate + 1,4-Dihydroxy-2-naphthoate <=> Demethylmenaquinol + Diphosphate + CO2 (R10757, EC 2.5.1.74). Catalysed by 1,4-dihydroxy-2-naphthoate polyprenyltransferase: QNH10_10105.
9. Demethylmenaquinol <=> Menaquinol. Demethylmenaquinol + S-Adenosyl-L-methionine <=> Menaquinol + S-Adenosyl-L-homocysteine (R09736, EC 2.1.1.163). Catalysed by demethylmenaquinone methyltransferase / 2-methoxy-6-polyprenyl-1,4-benzoquinol methylase: QNH10_12730.

Pimeloyl-ACP biosynthesis, BioC-BioH pathway, malonyl-ACP => pimeloyl-ACP (module M00572, partly present):
1. Malonyl-[acyl-carrier protein] <=> Malonyl-[acp] methyl ester. Reaction R09543.
2. Malonyl-[acp] methyl ester <=> 3-Ketoglutaryl-[acp] methyl ester. Malonyl-[acp] methyl ester + Malonyl-[acyl-carrier protein] <=> 3-Ketoglutaryl-[acp] methyl ester + CO2 + Acyl-carrier protein (R10115, EC 2.3.1.179). Catalysed by 3-oxoacyl-[acyl-carrier-protein] synthase II: fabF.
3. 3-Ketoglutaryl-[acp] methyl ester <=> 3-Hydroxyglutaryl-[acp] methyl ester. 3-Ketoglutaryl-[acp] methyl ester + NADPH + H+ <=> 3-Hydroxyglutaryl-[acp] methyl ester + NADP+ (R10116, EC 1.1.1.100). Catalysed by 3-oxoacyl-[acyl-carrier protein] reductase: fabG, QNH10_07670, QNH10_17870.
4. 3-Hydroxyglutaryl-[acp] methyl ester <=> Enoylglutaryl-[acp] methyl ester. 3-Hydroxyglutaryl-[acp] methyl ester <=> Enoylglutaryl-[acp] methyl ester + H2O (R10117, EC 4.2.1.59). Catalysed by 3-hydroxyacyl-[acyl-carrier-protein] dehydratase: fabZ.
5. Enoylglutaryl-[acp] methyl ester <=> Glutaryl-[acp] methyl ester. Reaction R10118.
6. Glutaryl-[acp] methyl ester <=> 3-Ketopimeloyl-[acp] methyl ester. Glutaryl-[acp] methyl ester + Malonyl-[acyl-carrier protein] <=> 3-Ketopimeloyl-[acp] methyl ester + CO2 + Acyl-carrier protein (R10119, EC 2.3.1.179). Catalysed by 3-oxoacyl-[acyl-carrier-protein] synthase II: fabF.
7. 3-Ketopimeloyl-[acp] methyl ester <=> 3-Hydroxypimeloyl-[acp] methyl ester. 3-Ketopimeloyl-[acp] methyl ester + NADPH + H+ <=> 3-Hydroxypimeloyl-[acp] methyl ester + NADP+ (R10120, EC 1.1.1.100). Catalysed by 3-oxoacyl-[acyl-carrier protein] reductase: fabG, QNH10_07670, QNH10_17870.
8. 3-Hydroxypimeloyl-[acp] methyl ester <=> Enoylpimeloyl-[acp] methyl ester. 3-Hydroxypimeloyl-[acp] methyl ester <=> Enoylpimeloyl-[acp] methyl ester + H2O (R10121, EC 4.2.1.59). Catalysed by 3-hydroxyacyl-[acyl-carrier-protein] dehydratase: fabZ.
9. Enoylpimeloyl-[acp] methyl ester <=> Pimeloyl-[acyl-carrier protein] methyl ester. Reaction R10122.
10. Pimeloyl-[acyl-carrier protein] methyl ester <=> Pimeloyl-[acyl-carrier protein]. Reaction R09725.

Lysine biosynthesis, DAP dehydrogenase pathway, aspartate => lysine (module M00526, partly present):
1. L-Aspartate <=> 4-Phospho-L-aspartate. Reaction R00480 (QNH10_02640, QNH10_11200), as in step 1 of module M00017.
2. 4-Phospho-L-aspartate <=> L-Aspartate 4-semialdehyde. Reaction R02291 (QNH10_12075), as in step 2 of module M00017.
3. L-Aspartate 4-semialdehyde <=> (2S,4S)-4-Hydroxy-2,3,4,5-tetrahydrodipicolinate. L-Aspartate 4-semialdehyde + Pyruvate <=> (2S,4S)-4-Hydroxy-2,3,4,5-tetrahydrodipicolinate + H2O (R10147, EC 4.3.3.7). Catalysed by 4-hydroxy-tetrahydrodipicolinate synthase: hpaI (QNH10_13630), dapA (QNH10_16695).
4. (2S,4S)-4-Hydroxy-2,3,4,5-tetrahydrodipicolinate <=> 2,3,4,5-Tetrahydrodipicolinate. Reaction R04198 or R04199.
5. 2,3,4,5-Tetrahydrodipicolinate <=> L-2-Amino-6-oxoheptanedioate. L-2-Amino-6-oxoheptanedioate <=> 2,3,4,5-Tetrahydrodipicolinate + H2O (R04336). Non-enzymatic.
6. L-2-Amino-6-oxoheptanedioate <=> meso-2,6-Diaminoheptanedioate. meso-2,6-Diaminoheptanedioate + NADP+ + H2O <=> L-2-Amino-6-oxoheptanedioate + Ammonia + NADPH + H+ (R02755, EC 1.4.1.16). Catalysed by diaminopimelate dehydrogenase: QNH10_16245.
7. meso-2,6-Diaminoheptanedioate <=> L-Lysine. meso-2,6-Diaminoheptanedioate <=> L-Lysine + CO2 (R00451, EC 4.1.1.20). Catalysed by diaminopimelate decarboxylase: lysA (QNH10_12455).

Semi-phosphorylative Entner-Doudoroff pathway, gluconate => glycerate-3P (module M00308, partly present):
1. D-Gluconic acid <=> 2-Dehydro-3-deoxy-D-gluconate. Reaction R01538.
2. 2-Dehydro-3-deoxy-D-gluconate <=> 2-Dehydro-3-deoxy-6-phospho-D-gluconate. ATP + 2-Dehydro-3-deoxy-D-gluconate <=> ADP + 2-Dehydro-3-deoxy-6-phospho-D-gluconate (R01541, EC 2.7.1.45). Catalysed by 2-dehydro-3-deoxygluconokinase: QNH10_19415.
3. 2-Dehydro-3-deoxy-6-phospho-D-gluconate <=> D-Glyceraldehyde 3-phosphate + Pyruvate (R05605, EC 4.1.2.14). Catalysed by 2-dehydro-3-deoxyphosphogluconate aldolase / (4S)-4-hydroxy-2-oxoglutarate aldolase: QNH10_19410.
4. D-Glyceraldehyde 3-phosphate <=> 3-Phospho-D-glyceroyl phosphate. Reaction R01061 (gap, QNH10_16545), as in step 3 of module M00165. Alternatively: Reaction R01063 (QNH10_16545), as in step 3 of module M00165.
5. 3-Phospho-D-glyceroyl phosphate <=> 3-Phospho-D-glycerate. Reaction R01512 (QNH10_08040), as in step 2 of module M00165.

UDP-MurNAc biosynthesis, Fru-6P => UDP-MurNAc (module M00995, partly present):
1. D-Fructose 6-phosphate <=> D-Glucosamine 6-phosphate. Reaction R00768.
2. D-Glucosamine 6-phosphate <=> alpha-D-Glucosamine 1-phosphate. Reaction R02060.
3. alpha-D-Glucosamine 1-phosphate <=> N-Acetyl-alpha-D-glucosamine 1-phosphate. Acetyl-CoA + alpha-D-Glucosamine 1-phosphate <=> CoA + N-Acetyl-alpha-D-glucosamine 1-phosphate (R05332, EC 2.3.1.157). Catalysed by bifunctional UDP-N-acetylglucosamine pyrophosphorylase / glucosamine-1-phosphate N-acetyltransferase: glmU (QNH10_02395).
4. N-Acetyl-alpha-D-glucosamine 1-phosphate <=> UDP-N-acetyl-alpha-D-glucosamine. UTP + N-Acetyl-alpha-D-glucosamine 1-phosphate <=> Diphosphate + UDP-N-acetyl-alpha-D-glucosamine (R00416, EC 2.7.7.23). Catalysed by bifunctional UDP-N-acetylglucosamine pyrophosphorylase / glucosamine-1-phosphate N-acetyltransferase: glmU.
5. UDP-N-acetyl-alpha-D-glucosamine <=> UDP-N-acetyl-3-(1-carboxyvinyl)-D-glucosamine. Phosphoenolpyruvate + UDP-N-acetyl-alpha-D-glucosamine <=> UDP-N-acetyl-3-(1-carboxyvinyl)-D-glucosamine + Orthophosphate (R00660, EC 2.5.1.7). Catalysed by UDP-N-acetylglucosamine 1-carboxyvinyltransferase: QNH10_00325.
6. UDP-N-acetyl-3-(1-carboxyvinyl)-D-glucosamine <=> UDP-N-acetylmuramate. UDP-N-acetylmuramate + NAD+ <=> UDP-N-acetyl-3-(1-carboxyvinyl)-D-glucosamine + NADH + H+ (R03191, EC 1.3.1.98). Catalysed by UDP-N-acetylmuramate dehydrogenase: murB (QNH10_05305). Alternatively: UDP-N-acetylmuramate + NADP+ <=> UDP-N-acetyl-3-(1-carboxyvinyl)-D-glucosamine + NADPH + H+ (R03192, EC 1.3.1.98). Catalysed by UDP-N-acetylmuramate dehydrogenase: murB.

NAD biosynthesis, aspartate => quinolinate => NAD (module M00115, partly present):
1. L-Aspartate <=> Iminoaspartate. L-Aspartate + NAD+ <=> Iminoaspartate + NADH + H+ (R07410, EC 1.4.1.21). Catalysed by aspartate dehydrogenase: nadX (QNH10_10505). Alternatively: L-Aspartate + NADP+ <=> Iminoaspartate + NADPH + H+ (R07407, EC 1.4.1.21). Catalysed by aspartate dehydrogenase: nadX.
2. Iminoaspartate <=> Quinolinate. Reaction R04292.
3. Quinolinate <=> Nicotinate D-ribonucleotide. Reaction R03348.
4. Nicotinate D-ribonucleotide <=> Deamino-NAD+. ATP + Nicotinate D-ribonucleotide <=> Diphosphate + Deamino-NAD+ (R03005, EC 2.7.7.18). Catalysed by nicotinate-nucleotide adenylyltransferase: QNH10_15505.
5. Deamino-NAD+ <=> NAD+. ATP + Deamino-NAD+ + Ammonia <=> AMP + Diphosphate + NAD+ (R00189, EC 6.3.1.5). Catalysed by NAD+ synthase: nadE (QNH10_06570).

C5 isoprenoid biosynthesis, mevalonate pathway (module M00095, partly present):
1. Acetyl-CoA <=> Acetoacetyl-CoA. Reaction R00238 (QNH10_00390, QNH10_01360, QNH10_09625), as in step 28 of module M00087.
2. Acetoacetyl-CoA + Acetyl-CoA <=> (S)-3-Hydroxy-3-methylglutaryl-CoA. Reaction R01978.
3. (S)-3-Hydroxy-3-methylglutaryl-CoA <=> (R)-Mevalonate. Reaction R02082.
4. (R)-Mevalonate <=> (R)-5-Phosphomevalonate. ATP + (R)-Mevalonate <=> ADP + (R)-5-Phosphomevalonate (R02245, EC 2.7.1.36). Catalysed by mevalonate kinase: mvk (QNH10_13340).
5. (R)-5-Phosphomevalonate <=> (R)-5-Diphosphomevalonate. ATP + (R)-5-Phosphomevalonate <=> ADP + (R)-5-Diphosphomevalonate (R03245, EC 2.7.4.2). Catalysed by phosphomevalonate kinase: QNH10_13330.
6. (R)-5-Diphosphomevalonate <=> Isopentenyl diphosphate. ATP + (R)-5-Diphosphomevalonate <=> ADP + Orthophosphate + Isopentenyl diphosphate + CO2 (R01121, EC 4.1.1.33). Catalysed by diphosphomevalonate decarboxylase: mvaD (QNH10_13335).
7. Isopentenyl diphosphate <=> Dimethylallyl diphosphate. Reaction R01123.

Homoprotocatechuate degradation, homoprotocatechuate => 2-oxohept-3-enedioate (module M00533, partly present):
1. 3,4-Dihydroxyphenylacetate <=> 2-Hydroxy-5-carboxymethylmuconate semialdehyde. Reaction R03303.
2. 2-Hydroxy-5-carboxymethylmuconate semialdehyde <=> 5-Carboxymethyl-2-hydroxymuconate. 2-Hydroxy-5-carboxymethylmuconate semialdehyde + NAD+ + H2O <=> 5-Carboxymethyl-2-hydroxymuconate + NADH + H+ (R04418, EC 1.2.1.60). Catalysed by 5-carboxymethyl-2-hydroxymuconic-semialdehyde dehydrogenase: hpaE (QNH10_13625).
3. 5-Carboxymethyl-2-hydroxymuconate <=> 5-Carboxy-2-oxohept-3-enedioate (R04379, EC 5.3.3.10). Catalysed by 5-carboxymethyl-2-hydroxymuconate isomerase: QNH10_13645.
4. 5-Carboxy-2-oxohept-3-enedioate <=> 2-Hydroxyhepta-2,4-dienedioate. 5-Carboxy-2-oxohept-3-enedioate <=> 2-Hydroxyhepta-2,4-dienedioate + CO2 (R04380, EC 4.1.1.68). Catalysed by 5-oxopent-3-ene-1,2,5-tricarboxylate decarboxylase / 2-hydroxyhepta-2,4-diene-1,7-dioate isomerase: QNH10_13655.
5. 2-Hydroxyhepta-2,4-dienedioate <=> 2-Oxohept-3-enedioate. 2-Oxohept-3-enedioate <=> 2-Hydroxyhepta-2,4-dienedioate (R04134, EC 5.3.3.-). Catalysed by 5-oxopent-3-ene-1,2,5-tricarboxylate decarboxylase / 2-hydroxyhepta-2,4-diene-1,7-dioate isomerase: QNH10_13655.

Molybdenum cofactor biosynthesis, GTP => molybdenum cofactor (module M00880, partly present):
1. GTP <=> (8S)-3',8-Cyclo-7,8-dihydroguanosine 5'-triphosphate. GTP + S-Adenosyl-L-methionine + Reduced acceptor <=> (8S)-3',8-Cyclo-7,8-dihydroguanosine 5'-triphosphate + 5'-Deoxyadenosine + L-Methionine + Acceptor (R09394, EC 4.1.99.22). Catalysed by GTP 3',8-cyclase: moaA (QNH10_00925).
2. (8S)-3',8-Cyclo-7,8-dihydroguanosine 5'-triphosphate <=> Precursor Z. (8S)-3',8-Cyclo-7,8-dihydroguanosine 5'-triphosphate + H2O <=> Precursor Z + Diphosphate (R11372, EC 4.6.1.17). Catalysed by cyclic pyranopterin monophosphate synthase: moaC (QNH10_00955).
3. Precursor Z <=> Molybdopterin. Precursor Z + 2 Thiocarboxy-[sulfur-carrier protein] <=> Molybdopterin + 2 Sulfur-carrier protein (R09395, EC 2.8.1.12). Catalysed by molybdopterin synthase catalytic subunit: QNH10_00940.
4. Molybdopterin <=> Adenylated molybdopterin. ATP + Molybdopterin <=> Diphosphate + Adenylated molybdopterin (R09726, EC 2.7.7.75). Catalysed by molybdopterin adenylyltransferase: QNH10_00960.
5. Adenylated molybdopterin <=> Molybdoenzyme molybdenum cofactor. Reaction R09735.

Phenylalanine biosynthesis, chorismate => phenylpyruvate => phenylalanine (module M00024, partly present):
1. Chorismate <=> Prephenate (R01715, EC 5.4.99.5). Catalysed by chorismate mutase: QNH10_15740.
2. Prephenate <=> Phenylpyruvate. Prephenate <=> Phenylpyruvate + H2O + CO2 (R01373, EC 4.2.1.51). Catalysed by prephenate dehydratase: pheA (QNH10_15735).
3. Phenylpyruvate <=> L-Phenylalanine. L-Phenylalanine + 2-Oxoglutarate <=> Phenylpyruvate + L-Glutamate (R00694, EC 2.6.1.1). Catalysed by aspartate aminotransferase: QNH10_12905.

Tyrosine biosynthesis, chorismate => HPP => tyrosine (module M00025, partly present):
1. Chorismate <=> Prephenate. Reaction R01715 (QNH10_15740), as in step 1 of module M00024.
2. Prephenate <=> 3-(4-Hydroxyphenyl)pyruvate. Prephenate + NAD+ <=> 3-(4-Hydroxyphenyl)pyruvate + CO2 + NADH + H+ (R01728, EC 1.3.1.12). Catalysed by prephenate dehydrogenase: QNH10_12770.
3. 3-(4-Hydroxyphenyl)pyruvate <=> L-Tyrosine. L-Tyrosine + 2-Oxoglutarate <=> 3-(4-Hydroxyphenyl)pyruvate + L-Glutamate (R00734, EC 2.6.1.1). Catalysed by aspartate aminotransferase: QNH10_12905.

C10-C20 isoprenoid biosynthesis, bacteria (module M00364, partly present):
1. Dimethylallyl diphosphate + Isopentenyl diphosphate <=> Geranyl diphosphate. Dimethylallyl diphosphate + Isopentenyl diphosphate <=> Diphosphate + Geranyl diphosphate (R01658, EC 2.5.1.1). Catalysed by geranylgeranyl diphosphate synthase, type II: QNH10_14950.
2. Geranyl diphosphate + Isopentenyl diphosphate <=> trans,trans-Farnesyl diphosphate. Geranyl diphosphate + Isopentenyl diphosphate <=> Diphosphate + trans,trans-Farnesyl diphosphate (R02003, EC 2.5.1.10). Catalysed by geranylgeranyl diphosphate synthase, type II: QNH10_14950.
3. trans,trans-Farnesyl diphosphate + Isopentenyl diphosphate <=> Geranylgeranyl diphosphate. trans,trans-Farnesyl diphosphate + Isopentenyl diphosphate <=> Diphosphate + Geranylgeranyl diphosphate (R02061, EC 2.5.1.29). Catalysed by geranylgeranyl diphosphate synthase, type II: QNH10_14950.

Ornithine biosynthesis, glutamate => ornithine (module M00028, partly present):
1. L-Glutamate <=> N-Acetyl-L-glutamate. Acetyl-CoA + L-Glutamate <=> CoA + N-Acetyl-L-glutamate (R00259, EC 2.3.1.1). Catalysed by glutamate N-acetyltransferase / amino-acid N-acetyltransferase: argJ (QNH10_10410).
2. N-Acetyl-L-glutamate <=> N-Acetyl-L-glutamate 5-phosphate. Reaction R02649.
3. N-Acetyl-L-glutamate 5-phosphate <=> N-Acetyl-L-glutamate 5-semialdehyde. Reaction R03443.
4. N-Acetyl-L-glutamate 5-semialdehyde <=> N-Acetylornithine. N-Acetylornithine + 2-Oxoglutarate <=> N-Acetyl-L-glutamate 5-semialdehyde + L-Glutamate (R02283, EC 2.6.1.11). Catalysed by acetylornithine/N-succinyldiaminopimelate aminotransferase: QNH10_10420.
5. N-Acetylornithine <=> L-Ornithine. N-Acetylornithine + L-Glutamate <=> L-Ornithine + N-Acetyl-L-glutamate (R02282, EC 2.3.1.35). Catalysed by glutamate N-acetyltransferase / amino-acid N-acetyltransferase: argJ.

Urea cycle (module M00029, partly present):
1. Ammonia <=> Carbamoyl phosphate. Reaction R00149.
2. Carbamoyl phosphate + L-Ornithine <=> L-Citrulline. Reaction R01398.
3. L-Citrulline + L-Aspartate <=> N-(L-Arginino)succinate. ATP + L-Citrulline + L-Aspartate <=> AMP + Diphosphate + N-(L-Arginino)succinate (R01954, EC 6.3.4.5). Catalysed by argininosuccinate synthase: QNH10_17275.
4. N-(L-Arginino)succinate <=> L-Arginine + Fumarate. N-(L-Arginino)succinate <=> Fumarate + L-Arginine (R01086, EC 4.3.2.1). Catalysed by argininosuccinate lyase: argH (QNH10_10385).
5. L-Arginine <=> L-Ornithine + Urea. L-Arginine + H2O <=> L-Ornithine + Urea (R00551, EC 3.5.3.1). Catalysed by arginase: rocF (QNH10_04545).

C1-unit interconversion, prokaryotes (module M00140, partly present):
1. Tetrahydrofolate <=> 5,10-Methylenetetrahydrofolate. 5,10-Methylenetetrahydrofolate + Glycine + H2O <=> Tetrahydrofolate + L-Serine (R00945, EC 2.1.2.1). Catalysed by glycine hydroxymethyltransferase: glyA (QNH10_00255).
2. 5,10-Methylenetetrahydrofolate <=> 5,10-Methenyltetrahydrofolate. 5,10-Methylenetetrahydrofolate + NADP+ <=> 5,10-Methenyltetrahydrofolate + NADPH (R01220, EC 1.5.1.5). Catalysed by methylenetetrahydrofolate dehydrogenase (NADP+) / methenyltetrahydrofolate cyclohydrolase: folD (QNH10_14965).
3. 5,10-Methenyltetrahydrofolate <=> 10-Formyltetrahydrofolate. 5,10-Methenyltetrahydrofolate + H2O <=> 10-Formyltetrahydrofolate + H+ (R01655, EC 3.5.4.9). Catalysed by methylenetetrahydrofolate dehydrogenase (NADP+) / methenyltetrahydrofolate cyclohydrolase: folD.
4. 10-Formyltetrahydrofolate <=> Tetrahydrofolate. Reaction R00943.

Cysteine biosynthesis, methionine => cysteine (module M00609, partly present):
1. L-Methionine <=> S-Adenosyl-L-methionine. Orthophosphate + Diphosphate + S-Adenosyl-L-methionine <=> ATP + L-Methionine + H2O (R00177, EC 2.5.1.6). Catalysed by S-adenosylmethionine synthetase: metK (QNH10_10180).
2. S-Adenosyl-L-methionine <=> S-Adenosyl-L-homocysteine. Reaction R10404.
3. S-Adenosyl-L-homocysteine <=> S-Ribosyl-L-homocysteine. S-Adenosyl-L-homocysteine + H2O <=> S-Ribosyl-L-homocysteine + Adenine (R00194, EC 3.2.2.9). Catalysed by adenosylhomocysteine nucleosidase: mtnN (QNH10_15535).
4. S-Ribosyl-L-homocysteine <=> L-Homocysteine. S-Ribosyl-L-homocysteine <=> (S)-4,5-Dihydroxypentane-2,3-dione + L-Homocysteine (R01291, EC 4.4.1.21). Catalysed by S-ribosylhomocysteine lyase: QNH10_08500.
5. L-Homocysteine <=> L-Cystathionine. Reaction R10305.
6. L-Cystathionine <=> L-Cysteine. Reaction R01001.

Ketone body biosynthesis, acetyl-CoA => acetoacetate/3-hydroxybutyrate/acetone (module M00088, partly present):
1. Acetyl-CoA <=> Acetoacetyl-CoA. Reaction R00238 (QNH10_00390, QNH10_01360, QNH10_09625), as in step 28 of module M00087.
2. Acetoacetyl-CoA + Acetyl-CoA <=> (S)-3-Hydroxy-3-methylglutaryl-CoA. Reaction R01978.
3. (S)-3-Hydroxy-3-methylglutaryl-CoA <=> Acetoacetate + Acetyl-CoA. (S)-3-Hydroxy-3-methylglutaryl-CoA <=> Acetyl-CoA + Acetoacetate (R01360, EC 4.1.3.4). Catalysed by hydroxymethylglutaryl-CoA lyase: QNH10_06230, QNH10_12340.
4. Acetoacetate <=> (R)-3-Hydroxybutanoate. (R)-3-Hydroxybutanoate + NAD+ <=> Acetoacetate + NADH + H+ (R01361, EC 1.1.1.30). Catalysed by 3-hydroxybutyrate dehydrogenase: QNH10_00040, QNH10_03985, QNH10_14535.
5. From the product of step 3: Acetoacetate <=> Acetone. Reaction R01366.

Adenine ribonucleotide biosynthesis, IMP => ADP,ATP (module M00049, partly present):
1. IMP <=> N6-(1,2-Dicarboxyethyl)-AMP. Reaction R01135.
2. N6-(1,2-Dicarboxyethyl)-AMP <=> AMP. Reaction R01083.
3. AMP <=> ADP. ATP + AMP <=> 2 ADP (R00127, EC 2.7.4.3). Catalysed by adenylate kinase: QNH10_04400.
4. ADP <=> ATP. ATP + NDP <=> ADP + Nucleoside triphosphate (R00331, EC 2.7.4.6). Catalysed by nucleoside-diphosphate kinase: ndk.

Polyamine biosynthesis, arginine => agmatine => putrescine => spermidine (module M00133, partly present):
1. L-Arginine <=> Agmatine. Reaction R00566.
2. Agmatine <=> Putrescine. Reaction R01157.
3. New starting compound: S-Adenosyl-L-methionine <=> S-Adenosylmethioninamine. S-Adenosyl-L-methionine + H+ <=> S-Adenosylmethioninamine + CO2 (R00178, EC 4.1.1.50). Catalysed by S-adenosylmethionine decarboxylase: speD (QNH10_10460).
4. S-Adenosylmethioninamine + Putrescine <=> Spermidine. S-Adenosylmethioninamine + Putrescine <=> 5'-Methylthioadenosine + Spermidine (R01920, EC 2.5.1.16). Catalysed by spermidine synthase: speE (QNH10_10445).

Propanoyl-CoA metabolism, propanoyl-CoA => succinyl-CoA (module M00741, partly present):
1. Propanoyl-CoA <=> (S)-Methylmalonyl-CoA. Reaction R01859.
2. (S)-Methylmalonyl-CoA <=> (R)-Methylmalonyl-CoA. (R)-Methylmalonyl-CoA <=> (S)-Methylmalonyl-CoA (R02765, EC 5.1.99.1). Catalysed by methylmalonyl-CoA/ethylmalonyl-CoA epimerase: mce (QNH10_14825).
3. (R)-Methylmalonyl-CoA <=> Succinyl-CoA (R00833, EC 5.4.99.2). Catalysed by methylmalonyl-CoA mutase: QNH10_14860.

Phosphatidylethanolamine (PE) biosynthesis, PA => PS => PE (module M00093, partly present):
1. Phosphatidate <=> CDP-diacylglycerol. CTP + Phosphatidate <=> Diphosphate + CDP-diacylglycerol (R01799, EC 2.7.7.41). Catalysed by phosphatidate cytidylyltransferase: QNH10_11975.
2. CDP-diacylglycerol <=> Phosphatidylserine. Reaction R01800.
3. Phosphatidylserine <=> Phosphatidylethanolamine. Phosphatidylserine <=> Phosphatidylethanolamine + CO2 (R02055, EC 4.1.1.65). Catalysed by phosphatidylserine decarboxylase: QNH10_16375.

Guanine ribonucleotide degradation, GMP => Urate (module M00959, partly present):
1. GMP <=> Guanosine. Reaction R01227.
2. Guanosine <=> Guanine. Guanosine + Orthophosphate <=> Guanine + alpha-D-Ribose 1-phosphate (R02147, EC 2.4.2.1). Catalysed by purine-nucleoside/S-methyl-5'-thioadenosine phosphorylase / adenosine deaminase: pgeF (QNH10_03955).
3. Guanine <=> Xanthine. Guanine + H2O <=> Xanthine + Ammonia (R01676, EC 3.5.4.3). Catalysed by guanine deaminase: QNH10_05130.
4. Xanthine <=> Urate. Reaction R02103 or R02107.

Further reactions:
- trans,trans-Farnesyl diphosphate <=> Presqualene diphosphate. 2 trans,trans-Farnesyl diphosphate <=> Diphosphate + Presqualene diphosphate (R00702, EC 2.5.1.21). Catalysed by farnesyl-diphosphate farnesyltransferase: QNH10_06520.
- Presqualene diphosphate <=> Squalene. Presqualene diphosphate + NADPH + H+ <=> Diphosphate + Squalene + NADP+ (R02872, EC 2.5.1.21). Catalysed by farnesyl-diphosphate farnesyltransferase: QNH10_06520.
- 2-Hydroxymuconate <=> gamma-Oxalocrotonate (R03966, EC 5.3.2.6). Catalysed by 4-oxalocrotonate tautomerase: QNH10_00490.
- 2-Hydroxy-5-methyl-cis,cis-muconate <=> 2-Oxo-5-methyl-cis-muconate (R05389, EC 5.3.2.6). Catalysed by 4-oxalocrotonate tautomerase: QNH10_00490.
- 3-Oxo-OPC8-CoA <=> OPC6-CoA. OPC6-CoA + Acetyl-CoA <=> CoA + 3-Oxo-OPC8-CoA (R07891, EC 2.3.1.16). Catalysed by acetyl-CoA acyltransferase: QNH10_09625.
- 3-Oxo-OPC6-CoA <=> OPC4-CoA. OPC4-CoA + Acetyl-CoA <=> CoA + 3-Oxo-OPC6-CoA (R07895, EC 2.3.1.16). Catalysed by acetyl-CoA acyltransferase: QNH10_09625.
- 3-Oxo-OPC4-CoA <=> (+)-7-Isojasmonic acid CoA. (+)-7-Isojasmonic acid CoA + Acetyl-CoA <=> CoA + 3-Oxo-OPC4-CoA (R07899, EC 2.3.1.16). Catalysed by acetyl-CoA acyltransferase: QNH10_09625.
- (R)-3-Hydroxybutanoyl-CoA <=> Crotonoyl-CoA. (R)-3-Hydroxybutanoyl-CoA <=> Crotonoyl-CoA + H2O (R03027, EC 4.2.1.55). Catalysed by 3-hydroxybutyryl-CoA dehydratase: QNH10_09445.
- (2S)-Ethylmalonyl-CoA <=> (2R)-Ethylmalonyl-CoA (R09979, EC 5.1.99.1). Catalysed by methylmalonyl-CoA/ethylmalonyl-CoA epimerase: mce.
- 5'-Methylthioadenosine <=> 5-Methylthio-D-ribose. 5'-Methylthioadenosine + H2O <=> Adenine + 5-Methylthio-D-ribose (R01401, EC 3.2.2.9). Catalysed by adenosylhomocysteine nucleosidase: mtnN.
- 5'-Methylthioadenosine <=> S-Methyl-5-thio-D-ribose 1-phosphate. 5'-Methylthioadenosine + Orthophosphate <=> Adenine + S-Methyl-5-thio-D-ribose 1-phosphate (R01402, EC 2.4.2.28). Catalysed by purine-nucleoside/S-methyl-5'-thioadenosine phosphorylase / adenosine deaminase: pgeF.
- 5'-Phosphoribosylglycinamide <=> 5'-Phosphoribosyl-N-formylglycinamide. 10-Formyltetrahydrofolate + 5'-Phosphoribosylglycinamide <=> Tetrahydrofolate + 5'-Phosphoribosyl-N-formylglycinamide (R04325, EC 2.1.2.2). Catalysed by phosphoribosylglycinamide formyltransferase 1: purN (QNH10_06670).
- Aminoimidazole ribotide <=> 5-Carboxyamino-1-(5-phospho-D-ribosyl)imidazole. ATP + Aminoimidazole ribotide + HCO3- <=> ADP + Orthophosphate + 5-Carboxyamino-1-(5-phospho-D-ribosyl)imidazole (R07404, EC 6.3.4.18). Catalysed by 5-(carboxyamino)imidazole ribonucleotide synthase: purK (QNH10_06640).
- 1-(5-Phospho-D-ribosyl)-5-amino-4-imidazolecarboxylate <=> 1-(5'-Phosphoribosyl)-5-amino-4-(N-succinocarboxamide)-imidazole. ATP + 1-(5-Phospho-D-ribosyl)-5-amino-4-imidazolecarboxylate + L-Aspartate <=> ADP + Orthophosphate + 1-(5'-Phosphoribosyl)-5-amino-4-(N-succinocarboxamide)-imidazole (R04591, EC 6.3.2.6). Catalysed by phosphoribosylaminoimidazole-succinocarboxamide synthase: QNH10_04975.
- 1-(5'-Phosphoribosyl)-5-amino-4-imidazolecarboxamide <=> 1-(5'-Phosphoribosyl)-5-formamido-4-imidazolecarboxamide. 10-Formyltetrahydrofolate + 1-(5'-Phosphoribosyl)-5-amino-4-imidazolecarboxamide <=> Tetrahydrofolate + 1-(5'-Phosphoribosyl)-5-formamido-4-imidazolecarboxamide (R04560, EC 2.1.2.3). Catalysed by phosphoribosylaminoimidazolecarboxamide formyltransferase / IMP cyclohydrolase: purH (QNH10_06675).
- 1-(5'-Phosphoribosyl)-5-formamido-4-imidazolecarboxamide <=> IMP. IMP + H2O <=> 1-(5'-Phosphoribosyl)-5-formamido-4-imidazolecarboxamide (R01127, EC 3.5.4.10). Catalysed by phosphoribosylaminoimidazolecarboxamide formyltransferase / IMP cyclohydrolase: purH.
- Pyruvate <=> (S)-2-Acetolactate. (S)-2-Acetolactate + CO2 <=> 2 Pyruvate (R00226, EC 2.2.1.6). Catalysed by acetolactate synthase I/II/III large subunit: ilvB (QNH10_18470); acetolactate synthase I/III small subunit: ilvN (QNH10_18465).
- 2-Oxobutanoate <=> (S)-2-Aceto-2-hydroxybutanoate. Pyruvate + 2-Oxobutanoate <=> (S)-2-Aceto-2-hydroxybutanoate + CO2 (R08648, EC 2.2.1.6). Catalysed by acetolactate synthase I/II/III large subunit: ilvB; acetolactate synthase I/III small subunit: ilvN.
- L-Histidinol phosphate <=> L-Histidinol. L-Histidinol phosphate + H2O <=> L-Histidinol + Orthophosphate (R03013, EC 3.1.3.15). Catalysed by histidinol-phosphatase (PHP family): QNH10_08135, QNH10_17260.
- Uridine <=> alpha-D-Ribose 1-phosphate. Uridine + Orthophosphate <=> Uracil + alpha-D-Ribose 1-phosphate (R01876, EC 2.4.2.2). Catalysed by pyrimidine-nucleoside phosphorylase: QNH10_12430.
- D-Ribulose 1-phosphate <=> Glycerone phosphate. D-Ribulose 1-phosphate <=> Glycerone phosphate + Glycolaldehyde (R12696, EC 4.1.2.17). Catalysed by L-fuculose-phosphate aldolase: QNH10_19065.
- Riboflavin <=> FMN. ATP + Riboflavin <=> ADP + FMN (R00549, EC 2.7.1.26). Catalysed by riboflavin kinase / FMN adenylyltransferase: QNH10_12040.
- FMN <=> FAD. ATP + FMN <=> Diphosphate + FAD (R00161, EC 2.7.7.2). Catalysed by riboflavin kinase / FMN adenylyltransferase: QNH10_12040.
- Sulfur-carrier protein <=> Adenylyl-[sulfur-carrier protein]. Sulfur-carrier protein + ATP <=> Adenylyl-[sulfur-carrier protein] + Diphosphate (R07459, EC 2.7.7.73). Catalysed by sulfur carrier protein ThiS adenylyltransferase: QNH10_00965.
- 2-Methoxy-6-all-trans-polyprenyl-1,4-benzoquinol <=> 5-Methoxy-2-methyl-3-(all-trans-polyprenyl)benzene-1,4-diol. S-Adenosyl-L-methionine + 2-Methoxy-6-all-trans-polyprenyl-1,4-benzoquinol <=> S-Adenosyl-L-homocysteine + 5-Methoxy-2-methyl-3-(all-trans-polyprenyl)benzene-1,4-diol (R09737, EC 2.1.1.201). Catalysed by demethylmenaquinone methyltransferase / 2-methoxy-6-polyprenyl-1,4-benzoquinol methylase: QNH10_12730.
- D-Xylulose <=> D-Xylulose 5-phosphate. ATP + D-Xylulose <=> ADP + D-Xylulose 5-phosphate (R01639, EC 2.7.1.17). Catalysed by xylulokinase: QNH10_19100.
- N-Succinyl-2-L-amino-6-oxoheptanedioate <=> N-Succinyl-LL-2,6-diaminoheptanedioate. N-Succinyl-LL-2,6-diaminoheptanedioate + 2-Oxoglutarate <=> N-Succinyl-2-L-amino-6-oxoheptanedioate + L-Glutamate (R04475, EC 2.6.1.17). Catalysed by acetylornithine/N-succinyldiaminopimelate aminotransferase: QNH10_10420.
- Phenylacetyl-CoA <=> 2-(1,2-Epoxy-1,2-dihydrophenyl)acetyl-CoA. Phenylacetyl-CoA + Oxygen + NADPH + H+ <=> 2-(1,2-Epoxy-1,2-dihydrophenyl)acetyl-CoA + H2O + NADP+ (R09838, EC 1.14.13.149). Catalysed by ring-1,2-phenylacetyl-CoA epoxidase subunit PaaB: paaB (QNH10_13785); ring-1,2-phenylacetyl-CoA epoxidase subunit PaaC: paaC (QNH10_13780).
- 2-(1,2-Epoxy-1,2-dihydrophenyl)acetyl-CoA <=> 2-Oxepin-2(3H)-ylideneacetyl-CoA (R09837, EC 5.3.3.18). Catalysed by 2-(1,2-epoxy-1,2-dihydrophenyl)acetyl-CoA isomerase: QNH10_13760.
- 3-Oxo-5,6-dehydrosuberyl-CoA <=> 5-Carboxy-2-pentenoyl-CoA. 3-Oxo-5,6-dehydrosuberyl-CoA + CoA <=> 5-Carboxy-2-pentenoyl-CoA + Acetyl-CoA (R09839, EC 2.3.1.223). Catalysed by 2-(1,2-epoxy-1,2-dihydrophenyl)acetyl-CoA isomerase: QNH10_13760.
